Path2Models BMID000000141386: Tropane, piperidine and pyridine alkaloid biosynthesis
Organism: Sulfolobus tokodaii (strain DSM 16993 / JCM 10545 / NBRC 100140 / 7)
2 reactions and 3 genes.
The model assigns no subsystems; reactions are grouped by the KEGG pathway of their KEGG reaction, so a group may be only a fragment of its pathway. Arrows are two-way because the pipeline did not curate directions.

1. L-Phenylalanine:2-oxoglutarate aminotransferase, EC 2.6.1.1, 2.6.1.24, 2.6.1.42, 2.6.1.5, 2.6.1.57, 2.6.1.58, 2.6.1.60, 2.6.1.7, 2.6.1.9
   2-oxoglutarate + L-phenylalanine <-> keto-phenylpyruvate + L-glutamate  (intracellular)
   Genes: STK_RS00900 or hisC or STK_RS06780
   KEGG R00694

2. L-phenylalanine:pyruvate aminotransferase, EC 2.6.1.58
   pyruvate + L-phenylalanine <-> keto-phenylpyruvate + L-alanine zwitterion  (intracellular)
   Genes: STK_RS00900 or STK_RS06780 or hisC
   KEGG R00692

Genes: STK_RS00900, hisC, STK_RS06780